One subsystem of lane122s000606_bin.1.o (franciscozorrilla/soil_auxo), a genome-scale metabolic model of an organism or community that the file does not name: 8 reactions and 6 genes.
The model file names no subsystems; reactions are grouped by the subsystem or pathway that their identifiers have in BiGG, VMH, KEGG or MetaCyc, so a group may be only a fragment of its pathway.

- Allantoin + H2O => Allantoate + H+ in the cytosol. Allantoinase (EC 3.5.2.5), no gene assigned.
- ATP + CO2 + Ammonium <=> ADP + Carbamoyl phosphate + 2 H+ in the cytosol. Carbamate kinase (EC 2.7.2.2), encoded by k141_243134_flag_1_multi_3_0000_len_3684_3.
- CO2 + 5,10-Methylenetetrahydrofolate + NADH + Ammonium => Glycine + NAD+ + 5,6,7,8-Tetrahydrofolate in the cytosol. Glycine cleavage system, cytosol (EC 1.4.4.2, 1.8.1.4, 2.1.2.10), encoded by k141_435827_flag_0_multi_1_9928_len_1805_2.
- Nitrate [periplasm] + Ubiquinol-8 [cytosol] => H2O [periplasm] + Nitrite [periplasm] + Ubiquinone-8 [cytosol]. Nitrate reductase (Ubiquinol-8), encoded by k141_162426_flag_0_multi_2_9877_len_2086_2.
- 2 Ferrocytochrome C [cytosol] + 4 H+ [cytosol] + Nitrate [cytosol] => 2 Ferricytochrome c [cytosol] + H2O [cytosol] + 2 H+ [periplasm] + Nitrite [cytosol]. Nitrate reductase (Cytochrome c) periplasmic, encoded by k141_228458_flag_1_multi_5_0000_len_1643_2.
- H2O + 2 H+ + (-)-Ureidoglycolate => CO2 + Glyoxylate + 2 Ammonium in the cytosol. Ureidoglycolate hydrolase (EC 3.5.1.116, 3.5.3.19), encoded by k141_614227_flag_1_multi_2_0000_len_1744_2.
- ATP + Bicarbonate + Urea <=> ADP + Allophanate + H+ + Phosphate in the cytosol. Urea carboxylase (EC 6.3.4.6), encoded by k141_620345_flag_1_multi_3_0000_len_1736_1.
- Allophanate + H2O + 3 H+ => 2 CO2 + 2 Ammonium in the cytosol. Allophanate hydrolase (EC 3.5.1.54), encoded by k141_620345_flag_1_multi_3_0000_len_1736_1.

Genes: k141_620345_flag_1_multi_3_0000_len_1736_1, k141_243134_flag_1_multi_3_0000_len_3684_3, k141_435827_flag_0_multi_1_9928_len_1805_2, k141_162426_flag_0_multi_2_9877_len_2086_2, k141_228458_flag_1_multi_5_0000_len_1643_2, k141_614227_flag_1_multi_2_0000_len_1744_2

Subsystem: Nitrogen metabolism